Propanoate metabolism - Salmonella bongori serovar 48:z41:--
KEGG pathway sbv00640
Organism: Salmonella bongori serovar 48:z41:-- (Prokaryotes > Bacteria > Enterobacteria > Salmonella)
The steps and any description are KEGG's general ones. This genome's genes are matched to them by orthology.
Class: Metabolism > Carbohydrate metabolism

Reactions:
  Propenoyl-CoA <=> 3-Hydroxypropionyl-CoA. 3-Hydroxypropionyl-CoA <=> Propenoyl-CoA + H2O (R03045, EC 4.2.1.17). Catalysed by 3-hydroxyacyl-CoA dehydrogenase / enoyl-CoA hydratase / 3-hydroxybutyryl-CoA epimerase: fadJ (N643_10610); 3-hydroxyacyl-CoA dehydrogenase / enoyl-CoA hydratase / 3-hydroxybutyryl-CoA epimerase / enoyl-CoA isomerase: fadB (N643_17595).
  (R)-Methylmalonyl-CoA <=> Succinyl-CoA (R00833, EC 5.4.99.2). Catalysed by methylmalonyl-CoA mutase: N643_13040.
  Oxaloacetate + Propanoyl-CoA <=> 2-Methylcitrate. 2-Methylcitrate + CoA <=> Propanoyl-CoA + Oxaloacetate + H2O (R00931, EC 2.3.3.5). Catalysed by 2-methylcitrate synthase: N643_01515.
  2-Methylcitrate => (Z)-But-2-ene-1,2,3-tricarboxylate. 2-Methylcitrate <=> (Z)-But-2-ene-1,2,3-tricarboxylate + H2O (R04424, EC 4.2.1.79). Catalysed by 2-methylcitrate dehydratase: prpD (N643_01520).
  (Z)-But-2-ene-1,2,3-tricarboxylate <=> (2S,3R)-3-Hydroxybutane-1,2,3-tricarboxylate. (2S,3R)-3-Hydroxybutane-1,2,3-tricarboxylate <=> (Z)-But-2-ene-1,2,3-tricarboxylate + H2O (R04425, EC 4.2.1.99). Catalysed by aconitate hydratase 2 / 2-methylisocitrate dehydratase: N643_00735.
  (2S,3R)-3-Hydroxybutane-1,2,3-tricarboxylate <=> Succinate. (2S,3R)-3-Hydroxybutane-1,2,3-tricarboxylate <=> Pyruvate + Succinate (R00409, EC 4.1.3.30). Catalysed by methylisocitrate lyase: prpB (N643_01510).
  Propanoyl-CoA <=> Propionyladenylate. Propionyladenylate + CoA <=> AMP + Propanoyl-CoA (R00926, EC 6.2.1.17). Catalysed by propionyl-CoA synthetase: prpE (N643_01525).
  Propionyladenylate <=> Propanoate. ATP + Propanoate <=> Diphosphate + Propionyladenylate (R01354, EC 6.2.1.17). Catalysed by propionyl-CoA synthetase: prpE.
  Propanoyl phosphate <=> Propanoyl-CoA. Propanoyl-CoA + Orthophosphate <=> Propanoyl phosphate + CoA (R00921, EC 2.3.1.8). Catalysed by phosphate acetyltransferase: N643_10395.
  Propanoyl-CoA => Succinyl-CoA. Propanoyl-CoA + Succinate <=> Succinyl-CoA + Propanoate (R11773, EC 2.8.3.27). Catalysed by propionyl-CoA:succinyl-CoA transferase: N643_13055.
  2-Oxobutanoate <=> Propanoyl-CoA. 2-Oxobutanoate + CoA <=> Propanoyl-CoA + Formate (R06987, EC 2.3.1.54). Catalysed by formate C-acetyltransferase: N643_04120, N643_14170.
  Enzyme N6-(dihydrolipoyl)lysine => Enzyme N6-(lipoyl)lysine. Enzyme N6-(dihydrolipoyl)lysine + NAD+ <=> Enzyme N6-(lipoyl)lysine + NADH + H+ (R07618, EC 1.8.1.4). Catalysed by dihydrolipoyl dehydrogenase: N643_00715.
  Propanoate <=> Propanoyl phosphate. ATP + Propanoate <=> ADP + Propanoyl phosphate (R01353, EC 2.7.2.1, 2.7.2.15). Catalysed by acetate kinase: N643_10390; propionate kinase: N643_14175.
  Propenoyl-CoA => Propanoyl-CoA. Propanoyl-CoA + NADP+ <=> Propenoyl-CoA + NADPH + H+ (R00919, EC 1.3.1.-). Catalysed by acrylyl-CoA reductase (NADPH): N643_14785.
  beta-Alanine <=> 3-Oxopropanoate. beta-Alanine + 2-Oxoglutarate <=> 3-Oxopropanoate + L-Glutamate (R00908, EC 2.6.1.19). Catalysed by 4-aminobutyrate aminotransferase: N643_15705; 4-aminobutyrate aminotransferase / (S)-3-amino-2-methylpropionate transaminase / 5-aminovalerate transaminase: N643_11795.
  Acetyl-CoA => Malonyl-CoA. ATP + Acetyl-CoA + HCO3- <=> ADP + Orthophosphate + Malonyl-CoA (R00742, EC 6.4.1.2). Catalysed by acetyl-CoA carboxylase, biotin carboxylase subunit: N643_14805; acetyl-CoA carboxylase carboxyl transferase subunit alpha: N643_01085; acetyl-CoA carboxylase carboxyl transferase subunit beta: N643_10515; acetyl-CoA carboxylase biotin carboxyl carrier protein: N643_14800.
  (S)-Methylmalonyl-CoA => Propanoyl-CoA. (S)-Methylmalonyl-CoA <=> Propanoyl-CoA + CO2 (R00923, EC 4.1.1.-). Catalysed by methylmalonyl-CoA decarboxylase: N643_13050.
  Succinate <=> Succinyl-CoA. ATP + Succinate + CoA <=> ADP + Orthophosphate + Succinyl-CoA (R00405, EC 6.2.1.5). Catalysed by succinyl-CoA synthetase alpha subunit: N643_03180; succinyl-CoA synthetase beta subunit: sucC (N643_03175).
  Glycerone phosphate => Methylglyoxal. Glycerone phosphate <=> Methylglyoxal + Orthophosphate (R01016, EC 4.2.3.3). Catalysed by methylglyoxal synthase: mgsA (N643_04370).
  Methylglyoxal => Hydroxyacetone. Methylglyoxal + NADPH + H+ <=> Hydroxyacetone + NADP+ (R02528, EC 1.1.1.-). Catalysed by NADP-dependent alcohol dehydrogenase: N643_13755.
  Hydroxyacetone => Propane-1,2-diol. Propane-1,2-diol + NAD+ <=> Hydroxyacetone + NADH + H+ (R10717, EC 1.1.1.6). Catalysed by glycerol dehydrogenase: gldA (N643_18130).
  Methylglyoxal => Hydroxyacetone. Methylglyoxal + NADH + H+ <=> Hydroxyacetone + NAD+ (R10718, EC 1.1.1.-). Catalysed by methylglyoxal reductase: N643_05450.
  (S)-Lactaldehyde <=> Methylglyoxal. (S)-Lactaldehyde + NAD+ <=> Methylglyoxal + NADH + H+ (R10715, EC 1.1.1.6). Catalysed by glycerol dehydrogenase: gldA.

Modules complete in this genome:
  Methylcitrate cycle (M00982)
